GCF_000349945.1 (allons42/eBiota), a genome-scale metabolic model of an organism or community that the file does not name: subsystems with one or two reactions
The model file names no subsystems; reactions are grouped by the subsystem or pathway that their identifiers have in BiGG, VMH, KEGG or MetaCyc, so a group may be only a fragment of its pathway.

1. 3-oxoadipyl-CoA thiolase, EC 2.3.1.174
   CoA + 3-Oxoadipyl-CoA => Acetyl-CoA + Succinyl-CoA  (cytosol)
   Genes: WP_015435350.1 or WP_015435473.1 or WP_015435895.1 or WP_015435961.1 or WP_015438094.1
Subsystem: Benzoate degradation

1. 4-Aminobutyraldehyde:NAD+ oxidoreductase, EC 1.2.1.3
   4-Aminobutanal + H2O + NADP+ => 4-Aminobutanoate + 2 H+ + NADPH  (cytosol)
   Genes: WP_015435231.1
Subsystem: Urea cycle and metabolism of amino groups

1. Phosphoacetylglucosamine mutase, EC 5.4.2.3
   N-Acetyl-D-glucosamine 6-phosphate <=> N-Acetyl-D-glucosamine 1-phosphate  (cytosol)
Subsystem: Aminosugars metabolism

1. Acetoin dehydrogenase
   CoA + NAD+ + R Acetoin => Acetaldehyde + Acetyl-CoA + H+ + NADH  (cytosol)
   Genes: WP_051071685.1 or (WP_015437400.1 and WP_015437401.1)
Subsystem: Alternate Carbon, Butanediol Metabolism

1. Adenosine kinase
   Adenosine + GTP => AMP + GDP + H+  (cytosol)
   Genes: WP_041657556.1
2. Adenosine kinase
   Adenosine + DGTP => AMP + DGDP + H+  (cytosol)
   Genes: WP_041657556.1
Subsystem: Purine synthesis

1. 4 amino 5 hydroxymethyl 2 methylpyrimidine synthetase
   5-amino-1-(5-phospho-D-ribosyl)imidazole + H2O => 4-Amino-5-hydroxymethyl-2-methylpyrimidine + Glycolaldehyde + 0.5 O2 + Phosphate  (cytosol)
Subsystem: Coenzymes and prosthetic groups

1. Phosphoribosylaminoimidazole carboxylase  ATP dependent
   5-amino-1-(5-phospho-D-ribosyl)imidazole + ATP + CO2 + H2O => 5-amino-1-(5-phospho-D-ribosyl)imidazole-4-carboxylate + ADP + 2 H+ + Phosphate  (cytosol)
   Genes: WP_015435085.1 and WP_041657047.1
Subsystem: Purine metabolism (De novo)

1. Phosphoribosylaminoimidazole carboxylase, EC 4.1.1.21
   5-amino-1-(5-phospho-D-ribosyl)imidazole + CO2 <=> 5-amino-1-(5-phospho-D-ribosyl)imidazole-4-carboxylate + H+  (cytosol)
   Genes: WP_015435085.1 or WP_041657047.1
Subsystem: IMP Biosynthesis

1. D-alanine transaminase, EC 2.6.1.21
   2-Oxoglutarate + D-Alanine <=> D-Glutamate + Pyruvate  (cytosol)
   Genes: WP_015433794.1
Subsystem: Stickland Reaction

1. Aldehyde dehydrogenase  formaldehyde  NAD, EC 1.2.1.46
   Formaldehyde + H2O + NAD+ => Formate + 2 H+ + NADH  (cytosol)
   Genes: WP_015451682.1 or WP_015452168.1
2. NO
   Nitric oxide + Superoxide anion => Nitrate  (cytosol)
Subsystem: Redox Metabolism

1. Aldehyde dehydrogenase (indole-3-acetaldehyde, NAD), EC 1.2.1.3
   H2O + NAD+ + Indole 3 acetaldehyde => 2 H+ + NADH + Indole 3 acetate  (cytosol)
2. Tryptophan transaminase, EC 2.6.1.27
   2-Oxoglutarate + L-Tryptophan <=> L-Glutamate + Indolepyruvate  (cytosol)
   Genes: WP_015433679.1 or WP_015433950.1 or WP_015434092.1 or WP_015435171.1 or WP_015436152.1 or WP_015436961.1 or WP_015452290.1
Subsystem: Tryptophan metabolism

1. S-adenosylmethione:2-demthylmenaquinone methyltransferase (menaquinone 8)
   2-Demethylmenaquinone 8 + S-Adenosyl-L-methionine + H+ => S-Adenosyl-L-homocysteine + Menaquinol 8  (cytosol)
   Genes: WP_051071826.1
Subsystem: Ubiquinone Biosynthesis

1. Betaine-aldehyde dehydrogenase, EC 1.2.1.8
   Betaine aldehyde + H2O + NADP+ => Glycine betaine + 2 H+ + NADPH  (cytosol)
   Genes: WP_015452125.1 or WP_041658025.1
2. CHOLINE-SULFATASE-RXN, EC 3.1.6.6
   H2O + Choline sulfate => Choline + H+ + Sulfate  (cytosol)
   Genes: WP_051071695.1
Subsystem: Alternate Carbon and Nitrogen source, Amines and Polyamines Metabolism

1. Cellobiose phosphorylase, EC 2.4.1.20
   Phosphate + Cellobiose <=> D-Glucose 1-phosphate + D-Glucose  (cytosol)
   Genes: WP_156822214.1
2. Endoglucanase (beta-1,4 glc) (extracellular)
   124 H2O + Celluose (n=500 repeating units, beta-1,4 glc) => 125 Cellulose (n=4 repeating units)  (extracellular space)
   Genes: WP_015434113.1
Subsystem: Cellulose Metabolism

1. Choline sulfate ABC transporter
   ATP [cytosol] + H2O [cytosol] + Choline sulfate [periplasm] => ADP [cytosol] + H+ [cytosol] + Phosphate [cytosol] + Choline sulfate [cytosol]
   Genes: WP_015438068.1
2. Urea transport via ABC system (periplasm)
   ATP [cytosol] + H2O [cytosol] + Urea [periplasm] => ADP [cytosol] + H+ [cytosol] + Phosphate [cytosol] + Urea [cytosol]
   Genes: WP_015438168.1 and WP_015438169.1 and WP_015438170.1 and WP_015438172.1
Subsystem: Transport, ABC system

1. CTP synthase  NH3, EC 6.3.4.2
   ATP + Ammonium + UTP => ADP + CTP + 2 H+ + Phosphate  (cytosol)
   Genes: WP_015435674.1
2. 5-Methylcytosine aminohydrolase, EC 3.5.4.1
   H+ + H2O + 5-Methylcytosine <=> Ammonium + Thymine  (cytosol)
   Genes: WP_015436496.1
Subsystem: Nucleotide Metabolism

1. Menauinol oxidase  72 protons
   4 H+ [cytosol] + 0.5 O2 [cytosol] + Menaquinol 7 [cytosol] => H2O [cytosol] + 4 H+ [extracellular space] + Menaquinone 7 [cytosol]
   Genes: WP_156822014.1
2. FMN reductase  NADPH dependent
   FMN + H+ + NADPH => NADP+ + Flavin mononucleotide reduced  (cytosol)
Subsystem: Membrane bioenergetics

1. DCTP deaminase, EC 3.5.4.13
   CTP + H+ + H2O => Ammonium + UTP  (cytosol)
   Genes: WP_015434927.1
2. Nucleoside-triphosphatase (UTP), EC 3.6.1.5
   H2O + UTP => H+ + Phosphate + UDP  (cytosol)
   Genes: WP_015435003.1
Subsystem: Pyrimidine metabolism

1. Dihydroneopterin aldolase
   Dihydroneopterin => Glycolaldehyde + 2 Amino 4 hydroxy 6 hydroxymethyl 7 8 dihydropteridine  (cytosol)
2. Dihydropteroate synthase
   4-Aminobenzoate + 2 Amino 4 hydroxy 6 hydroxymethyl 7 8 dihydropteridine => Dihydropteroate + H2O  (cytosol)
   Genes: WP_015436679.1
Subsystem: Folate biosynthesis

1. 1,2-Dihydroxy-1,2-dihydrophenylacetyl-CoA Hydratase/Isomerase/Ketothiolase complex
   CoA + 2 H2O + 1,2-Dihydroxy-1,2-dihydrophenylacetyl-CoA => (3S)-3-Hydroxyadipyl-CoA + Acetyl-CoA + H+ + H2  (cytosol)
   Genes: WP_015435473.1 and WP_015438089.1 and WP_041656683.1
Subsystem: Phenylacetyl-CoA pathway

1. Dihydropyrimidinase (5,6-dihydrouracil), EC 3.5.2.2
   5,6-dihydrouracil + H2O => H+ + N-Carbamoyl-beta-alanine  (cytosol)
   Genes: WP_015451810.1
2. B-ureidopropionase, EC 3.5.1.6
   2 H+ + H2O + N-Carbamoyl-beta-alanine => Beta-Alanine + CO2 + Ammonium  (cytosol)
Subsystem: Pyrimidine catabolism

1. GTP cyclohydrolase II
   GTP + 3 H2O => Formate + 2 H+ + Diphosphate + 2 5 Diamino 6 hydroxy 4 5 phosphoribosylamino pyrimidine  (cytosol)
   Genes: WP_015434095.1
2. Diaminohydroxyphosphoribosylaminopyrimidine deaminase
   H+ + H2O + 2 5 Diamino 6 hydroxy 4 5 phosphoribosylamino pyrimidine => 5-Amino-6-(5'-phosphoribosylamino)uracil + Ammonium  (cytosol)
   Genes: WP_041655928.1
Subsystem: Riboflavin metabolism

1. D Fructose 1 phosphate D glyceraldehyde 3 phosphate lyase, EC 4.1.2.13
   D-Fructose 1-phosphate <=> Dihydroxyacetone phosphate + D-Glyceraldehyde  (cytosol)
   Genes: WP_015434614.1
2. Mannose 1 phosphate guanylyltransferase, EC 2.7.7.13
   GTP + H+ + D-Mannose 1-phosphate => GDP-D-mannose + Diphosphate  (cytosol)
   Genes: WP_015434597.1
Subsystem: Fructose and mannose metabolism

1. Formate dehydrogenase, EC 1.2.1.2
   Formate + NAD+ => CO2 + NADH  (cytosol)
   Genes: WP_015438071.1 or WP_156822114.1 or (WP_015437924.1 and WP_156822114.1) or (WP_015438071.1 and WP_156822114.1) or (WP_015451934.1 and WP_015451935.1 and WP_015451936.1 and WP_015451938.1)
Subsystem: Methane metabolism

1. Formate Dehydrogenase(Ferredoxin dependent)
   CO2 + H+ + Ferredoxin (reduced form 4:2) => Formate + Ferredoxin (oxidized form 4:2)  (cytosol)
   Genes: WP_015438071.1
2. 5,10-methylenetetrahydrofolate reductase (Ferredoxin) Electron bifurcating
   H+ + 5,10-Methylenetetrahydrofolate + 2 NADH + Ferredoxin (oxidized form 4:2) <=> 5-Methyltetrahydrofolate + 2 NAD+ + Ferredoxin (reduced form 4:2)  (cytosol)
   Genes: WP_015451823.1
Subsystem: Wood Ljungadhl Pathway

1. FMN dependent monooxygenase  hexanesulfonate
   O2 + Flavin mononucleotide reduced + Hexanesulfonate => FMN + H+ + H2O + Sulfite + Hexanal  (cytosol)
2. FMN dependent monooxygenase  taurine
   O2 + Taurine + Flavin mononucleotide reduced => FMN + H+ + H2O + Sulfite + Aminoacetaldehyde  (cytosol)
Subsystem: Phosphate and sulfur

1. Fe (III) Reductase: G sulfurreducens
   Fe3+ + Outer Membrane Cytochrome c reduced (high potential) => Fe2+ + Outer Membrane Cytochrome c type oxidized (high potential)  (extracellular space)
   Genes: WP_156822248.1
Subsystem: Metal Respiration

1. Flavodoxin reductase (NADPH)
   2 Flavodoxin semi oxidized + NADPH => 2 Flavodoxin reduced + H+ + NADP+  (cytosol)
   Genes: WP_015434118.1
Subsystem: Iron uptake and metabolism

1. Ferredoxin---NADP+ reductase, EC 1.18.1.2
   H+ + NADP+ + 2 Reduced ferredoxin <=> NADPH + 2 Oxidized ferredoxin  (cytosol)
   Genes: WP_015438093.1
Subsystem: Photosynthesis

1. GADktpp, EC 1.1.99.3
   FAD [cytosol] + D-Gluconate [periplasm] <=> FADH2 [cytosol] + 2-Dehydro-D-gluconate [periplasm]
   Genes: WP_015434725.1 and WP_041657921.1
Subsystem: Glycolysis

1. Galactose 1 phosphate uridylyltransferase, EC 2.7.7.64
   Alpha-D-Galactose 1-phosphate + H+ + UTP <=> Diphosphate + UDPgalactose  (cytosol)
Subsystem: Galactose metabolism

1. D-Glyceraldehyde dehydrogenase, EC 1.2.1.3
   D-Glyceraldehyde + H2O + NAD+ => (R)-Glycerate + 2 H+ + NADH  (cytosol)
   Genes: WP_015435231.1 or WP_015451682.1
Subsystem: Glycerolipid metabolism

1. Glyoxalase I; Ni-dependent, EC 4.4.1.5
   (R)-S-Lactoylglutathione <=> Reduced glutathione + Methylglyoxal  (cytosol)
   Genes: WP_041656345.1
2. Phosphoribulokinase, EC 2.7.1.19
   ATP + D-Ribulose 5-phosphate => ADP + H+ + D-Ribulose 1,5-bisphosphate  (cytosol)
Subsystem: Calvin cycle/Pentose phosphate pathway

1. Glutathione peridoxase, EC 1.11.1.9
   2 Reduced glutathione + Hydrogen peroxide => Oxidized glutathione + 2 H2O  (cytosol)
   Genes: WP_015435178.1
2. 5-Oxoproline amidohydrolase (ATP-hydrolysing) (ir), EC 3.5.2.9
   ATP + 2 H2O + 5-Oxoproline => ADP + L-Glutamate + H+ + Phosphate  (cytosol)
   Genes: WP_015451690.1 or WP_015452274.1
Subsystem: Glutathione metabolism

1. Bidirectional [NiFe] Hydrogenase, EC 1.12.1.5
   H2 + NADP+ => H+ + NADPH  (cytosol)
   Genes: WP_015436644.1 and WP_015436645.1 and WP_015436646.1 and WP_015438072.1
Subsystem: Hydrogen production

1. Hydroxymethylglutaryl-CoA lyase, EC 4.1.3.4
   Hydroxymethylglutaryl CoA C27H39N7O20P3S => Acetoacetate + Acetyl-CoA  (cytosol)
   Genes: WP_015434169.1
2. 2C-methyl-D-erythritol 2,4 cyclodiphosphate dehydratase
   2-C-methyl-D-erythritol 2,4-cyclodiphosphate + NADPH => 1-hydroxy-2-methyl-2-(E)-butenyl 4-diphosphate + H2O + NADP+  (cytosol)
   Genes: WP_015434453.1
Subsystem: Terpenoid backbone biosynthesis

1. 3-(3-hydroxyphenyl)propionate transport via proton symport, reversible
   3-(3-hydroxy-phenyl)propionate [extracellular space] + H+ [extracellular space] <=> 3-(3-hydroxy-phenyl)propionate [cytosol] + H+ [cytosol]
2. 3-phenylpropionate transport via proton symport, reversible
   H+ [extracellular space] + Phenylpropanoate [extracellular space] <=> H+ [cytosol] + Phenylpropanoate [cytosol]
   Genes: WP_015436721.1
Subsystem: Putative Transporters

1. B-ketoacyl synthetase (palmitate, n-C16:0), EC 2.3.1.85
   Acetyl-CoA + 20 H+ + 7 Malonyl-CoA + 14 NADPH => 7 CO2 + 8 CoA + 6 H2O + Hexadecanoate (n-C16:0) + 14 NADP+  (cytosol)
   Genes: WP_015452096.1 or (WP_015436735.1 and WP_015452096.1) or (WP_015435689.1 and WP_015436735.1 and WP_015452096.1)
Subsystem: Fatty acid elongation

1. 2C-methyl-D-erythritol 2,4 cyclodiphosphate dehydratase
   2-C-methyl-D-erythritol 2,4-cyclodiphosphate + H+ => 1-hydroxy-2-methyl-2-(E)-butenyl 4-diphosphate + H2O  (cytosol)
   Genes: WP_015434453.1
Subsystem: Polyprenyl Metabolism

1. Myo Inositol 1 phosphate synthase, EC 5.5.1.4
   D-Glucose 6-phosphate => 1D-myo-Inositol 1-phosphate  (cytosol)
   Genes: WP_015435572.1
Subsystem: Inositol phosphate metabolism

1. Methylmalonate-semialdehyde dehydrogenase (propanol), EC 1.2.1.87
   CoA + NAD+ + Propanal <=> H+ + NADH + Propanoyl-CoA  (cytosol)
Subsystem: 1 2 Propanediol Catabolism

1. NADH dehydrogenase (ubiquinone-8 & 3.5 protons), EC 1.6.5.3
   4.5 H+ [cytosol] + NADH [cytosol] + Ubiquinone-8 [cytosol] => NAD+ [cytosol] + Ubiquinol-8 [cytosol] + 3.5 H+ [extracellular space]
   Genes: WP_015436657.1
2. Succinyl-coA reductase (NADPH), EC 1.2.1.76
   H+ + NADPH + Succinyl-CoA <=> CoA + NADP+ + Succinic semialdehyde  (cytosol)
   Genes: WP_172642477.1
Subsystem: Oxidoreduction of electron transfer metabolites

1. NAPRTase, EC 2.4.2.11
   H+ + Nicotinate + 5-Phospho-alpha-D-ribose 1-diphosphate => Nicotinate D-ribonucleotide + Diphosphate  (cytosol)
   Genes: WP_015436405.1
Subsystem: Nicotinate and nicotinamide metabolism

1. Nitrite transport, extracellular
   Nitrite [cytosol] => Nitrite [extracellular space]
   Genes: WP_015435701.1
Subsystem: Channel-type facilitator

1. Ammomnium proton dissociation
   H+ + Ammonia <=> Ammonium  (cytosol)
   Genes: none (spontaneous)
Subsystem: Other

1. Nucleoside-triphosphatase (ATP), EC 3.6.4.9
   ATP + H2O => ADP + H+ + Phosphate  (cytosol)
   Genes: WP_015435129.1 or WP_015436587.1 or WP_041656241.1
2. ATP maintenance requirement, EC 3.6.1.15, 3.6.1.3, 3.6.1.5
   ATP + H2O => ADP + H+ + Phosphate  (cytosol)
   Genes: none (spontaneous)
Subsystem: Biomass and maintenance functions

1. NTRARz
   Nitrate + Reduced thioredoxin => H2O + Nitrite + Oxidized thioredoxin  (cytosol)
   Genes: WP_015434917.1
Subsystem: Nitrite metabolism

1. Ornithine transport via ABC system, EC 3.6.3.21
   ATP [cytosol] + H2O [cytosol] + Ornithine [extracellular space] => ADP [cytosol] + H+ [cytosol] + Ornithine [cytosol] + Phosphate [cytosol]
   Genes: WP_015436943.1 or (WP_015435191.1 and WP_015435192.1 and WP_051071751.1)
Subsystem: ORN transport

1. Pyruvate dehydrogenase (lipoamide), EC 1.2.4.1
   H+ + Pyruvate + Lipoamide => CO2 + S-Acetyldihydrolipoamide  (cytosol)
   Genes: WP_015435076.1 or WP_015435134.1
2. Pyruvate dehydrogenase (dihydrolipoamide) reversible, EC 2.3.1.12
   CoA + S-Acetyldihydrolipoamide <=> Acetyl-CoA + Dihydrolipoamide  (cytosol)
Subsystem: Gluconeogenesis

1. Phenylacetyl-CoA oxygenase/reductase
   H2 + O2 + Phenylacetyl-CoA => 1,2-Dihydroxy-1,2-dihydrophenylacetyl-CoA  (cytosol)
   Genes: (WP_015434069.1 and WP_015434070.1 and WP_015434072.1) or (WP_015434533.1 and WP_015452302.1 and WP_083903089.1) or (WP_015434068.1 and WP_015434069.1 and WP_015434070.1 and WP_015434072.1) or (WP_015434068.1 and WP_015434069.1 and WP_015434071.1 and WP_015434072.1)
Subsystem: Phenylalanine metabolism

1. Polyphosphate kinase
   ATP + Diphosphate => ADP + Inorganic triphosphate  (cytosol)
   Genes: WP_015434626.1 or WP_015436364.1
2. Polyphosphate kinase
   ATP + Phosphate => ADP + Diphosphate  (cytosol)
   Genes: WP_015434626.1
Subsystem: Respiration

1. Pyridoxine oxidase, EC 1.4.3.5
   O2 + Pyridoxine => Hydrogen peroxide + Pyridoxal  (cytosol)
   Genes: WP_041657363.1
Subsystem: Vitamin B6 metabolism

1. Raffinose hydrolase, EC 3.2.1.26
   H2O + Raffinose => D-Fructose + Melibiose  (periplasm)
Subsystem: Alternate Carbon source

1. Ribulose-bisphosphate carboxylase, EC 4.1.1.39
   O2 + D-Ribulose 1,5-bisphosphate => 2-Phosphoglycolate + 3-Phospho-D-glycerate + 2 H+  (cytosol)
   Genes: WP_015451887.1 and WP_015451888.1
Subsystem: Carbon fixation

1. D-sorbitol transport via PEP:Pyr PTS
   Phosphoenolpyruvate [cytosol] + D-Sorbitol [extracellular space] => Pyruvate [cytosol] + D-Sorbitol 6-phosphate [cytosol]
   Genes: WP_015438109.1
Subsystem: PEP-dependent transporter

1. Sucrose-phosphate phosphatase, EC 3.1.3.24
   H2O + Sucrose 6-phosphate => Phosphate + Sucrose  (cytosol)
Subsystem: Glycogen and sucrose metabolism

1. Succinate transport via ABC system
   ATP [cytosol] + H2O [cytosol] + Succinate [extracellular space] => ADP [cytosol] + H+ [cytosol] + Phosphate [cytosol] + Succinate [cytosol]
   Genes: WP_015452129.1
Subsystem: SUCC transport

1. Hydrogen peroxide reductase (thioredoxin), EC 1.11.1.16
   Hydrogen peroxide + Reduced thioredoxin => 2 H2O + Oxidized thioredoxin  (cytosol)
   Genes: WP_015435736.1 or WP_015436563.1 or (WP_015436563.1 and WP_015436728.1) or (WP_015436563.1 and WP_015437330.1)
Subsystem: Cofactor and Prosthetic Group Metabolism

1. UDP-N-acetyl-D-glucosamine 2-epimerase (Hydrolysis), EC 5.1.3.7
   H2O + UDP-N-acetyl-D-glucosamine => N-Acetyl-D-mannosamine + H+ + UDP  (cytosol)
   Genes: WP_015434541.1
Subsystem: Aminosugar metabolism

1. Urease, EC 3.5.1.5
   2 H+ + H2O + Urea => CO2 + 2 Ammonium  (cytosol)
   Genes: (WP_015438158.1 and WP_015438159.1 and WP_015438160.1) or (WP_015438156.1 and WP_015438158.1 and WP_015438159.1 and WP_015438160.1 and WP_015438161.1 and WP_041657710.1)
Subsystem: UREA CYCLE